Valine, leucine, and isoleucine metabolism in Achromobacter xylosoxidans
Subsystem of Achromobacter xylosoxidans GCA_042235685.1 (cristalzucsd/Achromobacter_xylosoxidans), a genome-scale metabolic model of Achromobacter xylosoxidans. It holds 16 reactions and 21 genes.
The model file names no subsystems; reactions are grouped by the subsystem or pathway that their identifiers have in BiGG, VMH, KEGG or MetaCyc, so a group may be only a fragment of its pathway.

- NAD+ + 3-Carboxy-2-hydroxy-4-methylpentanoate -> H+ + NADH + 3-Carboxy-4-methyl-2-oxopentanoate in the cytoplasm. 3-isopropylmalate dehydrogenase (EC 1.1.1.85), encoded by G_XHF47322__46__1 or G_XHF47219__46__1. Rhea 10894, 10893; KEGG R04426; MetaNetX MNXR100878.
- H+ + 3-Carboxy-4-methyl-2-oxopentanoate -> 4-Methyl-2-oxopentanoate + CO2 in the cytoplasm. 2-Oxo-4-methyl-3-carboxypentanoate decarboxylation (EC 1.1.1.85), encoded by G_XHF47322__46__1. Rhea 25078, 25080; KEGG R01652; MetaNetX MNXR102180.
- 4-Methyl-2-oxopentanoate + L-Glutamate <-> 2-Oxoglutarate + L-Leucine in the cytoplasm. Leucine transaminase (EC 2.6.1.42, 2.6.1.6, 2.6.1.67), encoded by G_XHF46502__46__1 or G_XHF46734__46__1. Rhea 18323, 18324; KEGG R01090; MetaNetX MNXR96229.
- 2-Oxoglutarate + L-Isoleucine <-> L-Glutamate + (S)-3-Methyl-2-oxopentanoate in the cytoplasm. Isoleucine transaminase (EC 2.6.1.42), encoded by G_XHF46502__46__1 or G_XHF46734__46__1. Rhea 24803, 24802; KEGG R02199; MetaNetX MNXR96228.
- 2-Oxoglutarate + L-Valine <-> L-Glutamate + 3-Methyl-2-oxobutanoate in the cytoplasm. Valine transaminase (EC 2.6.1.42, 2.6.1.6), encoded by G_XHF45292__46__1 or G_XHF46502__46__1 or G_XHF46502__46__1. Rhea 24813, 24816; KEGG R01214; MetaNetX MNXR96230.
- Acetyl-CoA + 3-Methyl-2-oxobutanoate + H2O -> H+ + 3-Carboxy-3-hydroxy-4-methylpentanoate + CoA in the cytoplasm. 2-isopropylmalate synthase (EC 2.3.3.13), encoded by G_XHF45558__46__1 or G_XHF44975__46__1. Rhea 21527, 21525; KEGG R01213; MetaNetX MNXR100879.
- 2-Isopropylmaleate + H2O <-> 3-Carboxy-3-hydroxy-4-methylpentanoate in the cytoplasm. 2-isopropylmalate hydratase (EC 4.2.1.33), encoded by (G_XHF45212__46__1 or G_XHF47320__46__1) and (G_XHF47321__46__1 or G_XHF45211__46__1). Rhea 16293, 16295; KEGG R03968; MetaNetX MNXR100826.
- 3-Methyl-2-oxobutanoate + L-Alanine <-> L-Valine + Pyruvate in the cytoplasm. Valine-pyruvate aminotransferase (EC 2.6.1.66), encoded by G_XHF44320__46__1. Rhea 22915, 22914; KEGG R01215; MetaNetX MNXR105217.
- H+ + 2-Oxobutanoate + Pyruvate -> (S)-2-Aceto-2-hydroxybutanoate + CO2 in the cytoplasm. 2-aceto-2-hydroxybutanoate synthase (EC 2.2.1.6), encoded by (G_XHF49037__46__1 or G_XHF49037__46__1) and G_XHF46602__46__1. Rhea 27657, 27655; KEGG R08648; MetaNetX MNXR95260.
- H+ + (S)-2-Aceto-2-hydroxybutanoate + NADPH <-> NADP+ + (R)-2,3-Dihydroxy-3-methylpentanoate in the cytoplasm. Ketol-acid reductoisomerase (2-Acetolactate) (EC 1.1.1.86), encoded by G_XHF46603__46__1. Rhea 13496, 13494; MetaNetX MNXR100902.
- (R)-2,3-Dihydroxy-3-methylpentanoate -> H2O + (S)-3-Methyl-2-oxopentanoate in the cytoplasm. Dihydroxy-acid dehydratase (2,3-dihydroxy-3-methylpentanoate) (EC 4.2.1.9), encoded by G_XHF46265__46__1 or G_XHF48299__46__1 or G_XHF44974__46__1. Rhea 27694, 27696; KEGG R05070; MetaNetX MNXR97359.
- H+ + 2 Pyruvate -> (S)-2-Acetolactate + CO2 in the cytoplasm. Acetolactate synthase (EC 2.2.1.6), encoded by (G_XHF49037__46__1 or G_XHF49037__46__1) and G_XHF46602__46__1. Rhea 25252, 25251; KEGG R00226; MetaNetX MNXR95271.
- (R)-2,3-Dihydroxy-3-methylbutanoate + NADP+ <-> H+ + (S)-2-Acetolactate + NADPH in the cytoplasm. Ketol-acid reductoisomerase (2,3-dihydroxy-3-methylbutanoate) (EC 1.1.1.86, 1.1.1.383), encoded by G_XHF46603__46__1. Rhea 22070, 22068; KEGG R04439; MetaNetX MNXR97523.
- (R)-2,3-Dihydroxy-3-methylbutanoate -> 3-Methyl-2-oxobutanoate + H2O in the cytoplasm. Dihydroxy-acid dehydratase (2,3-dihydroxy-3-methylbutanoate) (EC 4.2.1.9), encoded by G_XHF46265__46__1 or G_XHF48299__46__1 or G_XHF44974__46__1. Rhea 24810, 24811; KEGG R04441; MetaNetX MNXR97358.
- 3-Carboxy-2-hydroxy-4-methylpentanoate <-> 2-Isopropylmaleate + H2O in the cytoplasm. 3-isopropylmalate dehydratase (EC 4.2.1.33), encoded by (G_XHF47320__46__1 or G_XHF45212__46__1) and (G_XHF47321__46__1 or G_XHF45211__46__1). Rhea 10679, 10677; KEGG R04001; MetaNetX MNXR100827.
- L-Threonine -> Ammonium + 2-Oxobutanoate in the cytoplasm. L-threonine deaminase (EC 4.3.1.19), encoded by G_XHF46609__46__1 or G_XHF48230__46__1 or G_XHF45102__46__1. Rhea 22108, 22111; KEGG R00996; MetaNetX MNXR104714.

Genes: G_XHF46502__46__1, G_XHF46734__46__1, G_XHF45292__46__1, G_XHF45212__46__1, G_XHF47320__46__1, G_XHF47321__46__1, G_XHF45211__46__1, G_XHF49037__46__1, G_XHF46602__46__1, G_XHF46265__46__1, G_XHF48299__46__1, G_XHF44974__46__1, G_XHF47322__46__1, G_XHF47219__46__1, G_XHF45558__46__1, G_XHF44975__46__1, G_XHF46609__46__1, G_XHF48230__46__1, G_XHF45102__46__1, G_XHF46603__46__1, G_XHF44320__46__1